6-hydroxymethyl-dihydropterin diphosphate biosynthesis IV (Plasmodium) in an organism or community that the file does not name
Subsystem of filtered-Reactions.tbl (DriesClose/Validation-PaRMMoSaHN), a genome-scale metabolic model of an organism or community that the file does not name. It holds 7 reactions and 1 gene.

- H2O + GTP -> 2 H+ + Formate + 7,8-Dihydroneopterin 3'-triphosphate in the cytosol. GTP 7,8-8,9-dihydrolase (EC 3.5.4.16), encoded by MAHDIM_06575.
- H2O + Formamidopyrimidine nucleoside triphosphate <-> H+ + Formate + 2,5-Diaminopyrimidine nucleoside triphosphate in the cytosol. formamidopyrimidine nucleoside triphosphate amidohydrolase (EC 3.5.4.16), encoded by MAHDIM_06575.
- 2,5-Diaminopyrimidine nucleoside triphosphate <-> 2,5-Diamino-6-(5'-triphosphoryl-3',4'-trihydroxy-2'-oxopentyl)- amino-4-oxopyrimidine in the cytosol. 2,5-Diaminopyrimidine nucleoside triphosphate mutase (EC 3.5.4.16), encoded by MAHDIM_06575.
- 2,5-Diamino-6-(5'-triphosphoryl-3',4'-trihydroxy-2'-oxopentyl)- amino-4-oxopyrimidine -> H2O + 7,8-Dihydroneopterin 3'-triphosphate in the cytosol. 2-Amino-4-hydroxy-6-(erythro-1,2,3-trihydroxypropyl) dihydropteridine triphosphate hydrolase (EC 3.5.4.16), encoded by MAHDIM_06575.
- H2O + GTP -> H+ + Formamidopyrimidine nucleoside triphosphate in the cytosol. GTP 8,9-hydrolase (EC 3.5.4.16), encoded by MAHDIM_06575.
- ATP + 6-hydroxymethyl dihydropterin -> H+ + AMP + 2-Amino-4-hydroxy-6-hydroxymethyl-7-8-dihydropteridinediphosphate in the cytosol. ATP:2-amino-4-hydroxy-6-hydroxymethyl-7,8-dihydropteridine 6'-pyrophosphotransferase (EC 2.7.6.3), encoded by MAHDIM_06575.
- ATP + 2-amino-6-[1-hydroxyethyl]-7-methyl-7,8-dihydropterin -> 2 H+ + AMP + [1-(2-amino-7-methyl-4-oxo-7,8-dihydro-3H-pteridin-6-yl)]ethyl diphosphate in the cytosol. 2-amino-4-hydroxy-6-hydroxymethyldihydropteridine diphosphokinase (EC 2.7.6.3), encoded by MAHDIM_06575.